Methylglyoxal Metabolism in Bacillus simplex SH B26
Subsystem of EMBL GEMs Bacillus simplex SH B26, a genome-scale metabolic model of Bacillus simplex SH B26. It holds 4 reactions and 7 genes.
The model file names no subsystems; reactions are grouped by the subsystem or pathway that their identifiers have in BiGG, VMH, KEGG or MetaCyc, so a group may be only a fragment of its pathway.

1. Methylglyoxal synthase (MGSA), EC 4.2.3.3
   Dihydroxyacetone phosphate -> Methylglyoxal + Phosphate  (cytosol)
   Genes: WP_061461288.1 or WP_061463858.1 (can also be spontaneous)

2. Aldose reductase (methylglyoxal) (ALR2), EC 1.1.1.-
   H+ + Methylglyoxal + Nicotinamide adenine dinucleotide phosphate - reduced -> Acetol + Nicotinamide adenine dinucleotide phosphate  (cytosol)
   Genes: WP_061462660.1

3. Lactoylglutathione lyase (LGTHL), EC 4.4.1.5
   Reduced glutathione + Methylglyoxal -> (R)-S-Lactoylglutathione  (cytosol)
   Genes: WP_061466035.1

4. Hydroxyacylglutathione hydrolase (GLYOX), EC 3.1.2.6
   H2O + (R)-S-Lactoylglutathione -> Reduced glutathione + H+ + D-Lactate  (cytosol)
   Genes: WP_061462792.1 or WP_061464054.1 or WP_061465356.1